Pathway: Metabolic pathways - Patella vulgata (common limpet) (part 7 of 10)
KEGG pathway pvul01100
Organism: Patella vulgata (common limpet) (Eukaryotes > Animals > other Protostomes > Mollusks)
Projected from a reference pathway through KEGG orthologs, so not all of it need apply to this organism.
Only part of this genome's gene assignments is listed here.

Further reactions
* Guanine <=> GMP. GMP + Diphosphate <=> Guanine + 5-Phospho-alpha-D-ribose 1-diphosphate (R01229, EC 2.4.2.8). Catalysed by hypoxanthine phosphoribosyltransferase: 126831727.
* Xanthine <=> Xanthosine 5'-phosphate. Xanthosine 5'-phosphate + Diphosphate <=> Xanthine + 5-Phospho-alpha-D-ribose 1-diphosphate (R02142, EC 2.4.2.8). Catalysed by hypoxanthine phosphoribosyltransferase: 126831727.
* Xanthosine 5'-phosphate <=> Xanthosine. Xanthosine 5'-phosphate + H2O <=> Xanthosine + Orthophosphate (R02719, EC 3.1.3.5). Catalysed by 5'-nucleotidase: 126812295, 126814847, 126815482, 126816610; 5'-nucleotidase: 126809691, 126810401, 126811187.
* Xanthosine <=> Xanthine. Xanthosine + Orthophosphate <=> Xanthine + alpha-D-Ribose 1-phosphate (R02297, EC 2.4.2.1). Catalysed by purine-nucleoside phosphorylase: 126814835, 126821065.
* 1,7-Dimethylxanthine <=> 1,7-Dimethyluric acid. 1,7-Dimethylxanthine + Oxygen + H2O <=> 1,7-Dimethyluric acid + Hydrogen peroxide (R07977, EC 1.17.3.2). Catalysed by xanthine dehydrogenase/oxidase: 126812430, 126824506, 126825658.
* dGTP <=> dGMP. dGTP + H2O <=> dGMP + Diphosphate (R01855, EC 3.6.1.-). Catalysed by XTP/dITP diphosphohydrolase: 126817673.
* Deoxyguanosine <=> dGMP. dGMP + H2O <=> Deoxyguanosine + Orthophosphate (R01968, EC 3.1.3.5, 3.1.3.89). Catalysed by 5'-nucleotidase: 126812295, 126814847, 126815482, 126816610; 5'-deoxynucleotidase: 126825051; 5'-nucleotidase: 126809691, 126810401, 126811187.
* Deoxyguanosine <=> Guanine. Deoxyguanosine + Orthophosphate <=> Guanine + 2-Deoxy-D-ribose 1-phosphate (R01969, EC 2.4.2.1). Catalysed by purine-nucleoside phosphorylase: 126814835, 126821065.
* Dihydrofolate <=> Folate. Dihydrofolate + NAD+ <=> Folate + NADH + H+ (R02235, EC 1.5.1.3). Catalysed by dihydrofolate reductase: 126810145.
* Folate <=> Tetrahydrofolate. Tetrahydrofolate + 2 NAD+ <=> Folate + 2 NADH + 2 H+ (R00937, EC 1.5.1.3). Catalysed by dihydrofolate reductase: 126810145.
* Tetrahydrofolate <=> 10-Formyltetrahydrofolate. 10-Formyltetrahydrofolate + NADP+ + H2O <=> Tetrahydrofolate + CO2 + NADPH + H+ (R00941, EC 1.5.1.6). Catalysed by formyltetrahydrofolate dehydrogenase: 126827351.
* 5,10-Methylenetetrahydrofolate <=> 5-Methyltetrahydrofolate. 5-Methyltetrahydrofolate + NADP+ <=> 5,10-Methylenetetrahydrofolate + NADPH + H+ (R01224, EC 1.5.1.53). Catalysed by methylenetetrahydrofolate reductase (NADPH): 126827707.
* Tetrahydrofolate <=> Folinic acid. Folinic acid + L-Glutamate <=> Tetrahydrofolate + N-Formyl-L-glutamate (R03189, EC 2.1.2.5). Catalysed by glutamate formiminotransferase / formiminotetrahydrofolate cyclodeaminase: 126831649.
* Folinic acid <=> 5,10-Methenyltetrahydrofolate. ATP + Folinic acid + H+ <=> ADP + Orthophosphate + 5,10-Methenyltetrahydrofolate (R02301, EC 6.3.3.2). Catalysed by 5-formyltetrahydrofolate cyclo-ligase: 126821866.
* 5,10-Methenyltetrahydrofolate <=> 5-Formiminotetrahydrofolate. 5-Formiminotetrahydrofolate + H+ <=> 5,10-Methenyltetrahydrofolate + Ammonia (R02302, EC 4.3.1.4). Catalysed by glutamate formiminotransferase / formiminotetrahydrofolate cyclodeaminase: 126831649.
* Tetrahydrofolate <=> 10-Formyltetrahydrofolate. L-Methionyl-tRNA + 10-Formyltetrahydrofolate <=> Tetrahydrofolate + N-Formylmethionyl-tRNA (R03940, EC 2.1.2.9). Catalysed by methionyl-tRNA formyltransferase: 126815466.
* Tetrahydrofolate <=> 5,10-Methenyltetrahydrofolate. 5'-Phosphoribosylglycinamide + 5,10-Methenyltetrahydrofolate + H2O <=> 5'-Phosphoribosyl-N-formylglycinamide + Tetrahydrofolate (R04326, EC 2.1.2.2). Catalysed by phosphoribosylamine--glycine ligase / phosphoribosylglycinamide formyltransferase / phosphoribosylformylglycinamidine cyclo-ligase: 126826795.
* Folate <=> Tetrahydrofolate. Tetrahydrofolate + 2 NADP+ <=> Folate + 2 NADPH + 2 H+ (R00940, EC 1.5.1.3). Catalysed by dihydrofolate reductase: 126810145.
* Dihydrofolate <=> Folate. Dihydrofolate + NADP+ <=> Folate + NADPH + H+ (R02236, EC 1.5.1.3). Catalysed by dihydrofolate reductase: 126810145.
* Methanethiol <=> Hydrogen sulfide. Methanethiol + Oxygen + H2O <=> Hydrogen sulfide + Formaldehyde + Hydrogen peroxide (R01851, EC 1.8.3.4). Catalysed by methanethiol oxidase: 126821260.
* ADP <=> AMP. ADP + H2O <=> AMP + Orthophosphate (R00122, EC 3.6.1.5). Catalysed by apyrase: 126815603.
* AMP <=> Adenosine. ATP + Adenosine <=> ADP + AMP (R00185, EC 2.7.1.20). Catalysed by adenosine kinase: 126812286, 126819465.
* Adenosine <=> Adenine. Adenosine + Orthophosphate <=> Adenine + alpha-D-Ribose 1-phosphate (R01561, EC 2.4.2.1). Catalysed by purine-nucleoside phosphorylase: 126814835, 126821065.
* AMP <=> Adenine. AMP + Diphosphate <=> Adenine + 5-Phospho-alpha-D-ribose 1-diphosphate (R00190, EC 2.4.2.7). Catalysed by adenine phosphoribosyltransferase: 126816484.
* ATP <=> 3',5'-Cyclic AMP. ATP <=> 3',5'-Cyclic AMP + Diphosphate (R00089, EC 4.6.1.1). Catalysed by adenylate cyclase 1: 126831524; adenylate cyclase 2: 126816269; adenylate cyclase 3: 126811878; adenylate cyclase 5: 126831735; adenylate cyclase 9: 126830910.
* 3',5'-Cyclic AMP <=> AMP. 3',5'-Cyclic AMP + H2O <=> AMP (R00191, EC 3.1.4.17, 3.1.4.53). Catalysed by cAMP-specific phosphodiesterase 4: 126819777; dual 3',5'-cyclic-AMP and -GMP phosphodiesterase 11: 126822339; calcium/calmodulin-dependent 3',5'-cyclic nucleotide phosphodiesterase: 126832718; cGMP-dependent 3',5'-cyclic phosphodiesterase: 126830839; high affinity cAMP-specific and IBMX-insensitive 3',5'-cyclic phosphodiesterase 8: 126818389; cAMP and cAMP-inhibited cGMP 3',5'-cyclic phosphodiesterase 10: 126810997, 126818239; cGMP-inhibited 3',5'-cyclic phosphodiesterase A: 126810409.
* dATP <=> dADP. dATP + Pyruvate <=> dADP + Phosphoenolpyruvate (R01138, EC 2.7.1.40). Catalysed by pyruvate kinase: 126814927, 126816351.
* dADP <=> dAMP. ATP + dAMP <=> ADP + dADP (R01547, EC 2.7.4.3). Catalysed by adenylate kinase: 126808952, 126821588, 126825031; adenylate kinase: 126828891; adenylate/nucleoside-diphosphate kinase: 126810479.
* dAMP <=> Deoxyadenosine. dAMP + H2O <=> Deoxyadenosine + Orthophosphate (R02088, EC 3.1.3.5, 3.1.3.89). Catalysed by 5'-nucleotidase: 126812295, 126814847, 126815482, 126816610; 5'-deoxynucleotidase: 126825051; 5'-nucleotidase: 126809691, 126810401, 126811187.
* Deoxyadenosine <=> Deoxyinosine. Deoxyadenosine + H2O <=> Deoxyinosine + Ammonia (R02556, EC 3.5.4.4). Catalysed by adenosine deaminase: 126813969, 126816069; adenosine deaminase CECR1: 126820894, 126825669.
* Deoxyadenosine <=> Adenine. Deoxyadenosine + Orthophosphate <=> Adenine + 2-Deoxy-D-ribose 1-phosphate (R02557, EC 2.4.2.1). Catalysed by purine-nucleoside phosphorylase: 126814835, 126821065.
* Hydrogen sulfide <=> S-Sulfanylglutathione. Hydrogen sulfide + Glutathione + Quinone <=> S-Sulfanylglutathione + Hydroquinone (R11929, EC 1.8.5.8). Catalysed by eukaryotic sulfide quinone oxidoreductase: 126815463.
* S-Sulfanylglutathione <=> Sulfite. S-Sulfanylglutathione + Oxygen + H2O <=> Glutathione + Sulfite (R08678, EC 1.13.11.18). Catalysed by sulfur dioxygenase: 126831070.
* Cob(I)yrinate a,c diamide <=> Adenosyl cobyrinate a,c diamide. Cob(I)yrinate a,c diamide + ATP <=> Adenosyl cobyrinate a,c diamide + Triphosphate (R05220, EC 2.5.1.17). Catalysed by cob(I)alamin adenosyltransferase: 126824742.
* 1-(5'-Phosphoribosyl)-5-amino-4-imidazolecarboxamide <=> 5-Amino-4-imidazolecarboxyamide. 1-(5'-Phosphoribosyl)-5-amino-4-imidazolecarboxamide + Diphosphate <=> 5-Amino-4-imidazolecarboxyamide + 5-Phospho-alpha-D-ribose 1-diphosphate (R04378, EC 2.4.2.7). Catalysed by adenine phosphoribosyltransferase: 126816484.
* Hypoxanthine <=> Deoxyinosine. Deoxyinosine + Orthophosphate <=> Hypoxanthine + 2-Deoxy-D-ribose 1-phosphate (R02748, EC 2.4.2.1). Catalysed by purine-nucleoside phosphorylase: 126814835, 126821065.
* IMP <=> Hypoxanthine. IMP + Diphosphate <=> Hypoxanthine + 5-Phospho-alpha-D-ribose 1-diphosphate (R01132, EC 2.4.2.8). Catalysed by hypoxanthine phosphoribosyltransferase: 126831727.
* IMP <=> GMP. IMP + Ammonia + NADP+ <=> GMP + NADPH + H+ (R01134, EC 1.7.1.7). Catalysed by GMP reductase: 126816968.
* Dimethylallyl diphosphate <=> tRNA containing 6-isopentenyladenosine. Dimethylallyl diphosphate + tRNA adenine <=> Diphosphate + tRNA containing 6-isopentenyladenosine (R01122, EC 2.5.1.75). Catalysed by tRNA dimethylallyltransferase: 126817694.
* 3-Methyl-2-oxobutanoic acid <=> [Dihydrolipoyllysine-residue (2-methylpropanoyl)transferase] S-(2-methylpropanoyl)dihydrolipoyllysine. 3-Methyl-2-oxobutanoic acid + Enzyme N6-(lipoyl)lysine <=> [Dihydrolipoyllysine-residue (2-methylpropanoyl)transferase] S-(2-methylpropanoyl)dihydrolipoyllysine + CO2 (R01701, EC 1.2.4.4). Catalysed by 2-oxoisovalerate dehydrogenase E1 component subunit alpha: 126823634; 2-oxoisovalerate dehydrogenase E1 component subunit beta: 126811593.
* 2-Oxobutanoate <=> 2-(alpha-Hydroxypropyl)thiamine diphosphate. 2-Oxobutanoate + Thiamin diphosphate <=> 2-(alpha-Hydroxypropyl)thiamine diphosphate + CO2 (R10996, EC 1.2.4.4). Catalysed by 2-oxoisovalerate dehydrogenase E1 component subunit alpha: 126823634; 2-oxoisovalerate dehydrogenase E1 component subunit beta: 126811593.
* 2-(alpha-Hydroxypropyl)thiamine diphosphate <=> Enzyme N6-(S-propyldihydrolipoyl)lysine. 2-(alpha-Hydroxypropyl)thiamine diphosphate + Enzyme N6-(lipoyl)lysine <=> Enzyme N6-(S-propyldihydrolipoyl)lysine + Thiamin diphosphate (R10997, EC 1.2.4.4). Catalysed by 2-oxoisovalerate dehydrogenase E1 component subunit alpha: 126823634; 2-oxoisovalerate dehydrogenase E1 component subunit beta: 126811593.
* (S)-3-Methyl-2-oxopentanoic acid <=> [Dihydrolipoyllysine-residue (2-methylpropanoyl)transferase] S-(2-methylbutanoyl)dihydrolipoyllysine. (S)-3-Methyl-2-oxopentanoic acid + Enzyme N6-(lipoyl)lysine <=> [Dihydrolipoyllysine-residue (2-methylpropanoyl)transferase] S-(2-methylbutanoyl)dihydrolipoyllysine + CO2 (R04225, EC 1.2.4.4). Catalysed by 2-oxoisovalerate dehydrogenase E1 component subunit alpha: 126823634; 2-oxoisovalerate dehydrogenase E1 component subunit beta: 126811593.
* (S)-2-Methylbutanoyl-CoA <=> [Dihydrolipoyllysine-residue (2-methylpropanoyl)transferase] S-(2-methylbutanoyl)dihydrolipoyllysine. (S)-2-Methylbutanoyl-CoA + Enzyme N6-(dihydrolipoyl)lysine <=> CoA + [Dihydrolipoyllysine-residue (2-methylpropanoyl)transferase] S-(2-methylbutanoyl)dihydrolipoyllysine (R03174, EC 2.3.1.168). Catalysed by 2-oxoisovalerate dehydrogenase E2 component (dihydrolipoyl transacylase): 126819219.
* alpha-D-Glucose <=> D-Fructose (R00878, EC 5.3.1.5). Catalysed by xylose isomerase: 126818895.
* D-Fructose <=> D-Fructose 6-phosphate. ATP + D-Fructose <=> ADP + D-Fructose 6-phosphate (R00760, EC 2.7.1.1). Catalysed by hexokinase: 126810382, 126814866, 126814868.
* D-Fructose <=> D-Fructose 1-phosphate. ATP + D-Fructose <=> ADP + D-Fructose 1-phosphate (R00866, EC 2.7.1.3). Catalysed by ketohexokinase: 126827295.
* D-Fructose 1-phosphate <=> Glycerone phosphate. D-Fructose 1-phosphate <=> Glycerone phosphate + D-Glyceraldehyde (R02568, EC 4.1.2.13). Catalysed by fructose-bisphosphate aldolase, class I: 126823751, 126824541.
* alpha-D-Glucose <=> beta-D-Glucose (R01602, EC 5.1.3.3). Catalysed by aldose 1-epimerase: 126820331, 126820365.
* beta-D-Glucose <=> beta-D-Glucose 6-phosphate. ATP + beta-D-Glucose <=> ADP + beta-D-Glucose 6-phosphate (R01600, EC 2.7.1.1). Catalysed by hexokinase: 126810382, 126814866, 126814868.
* alpha-D-Glucose <=> Dextrin. Dextrin + H2O <=> D-Glucose + Dextrin (R01791, EC 3.2.1.10, 3.2.1.3). Catalysed by sucrase-isomaltase: 126813344; maltase-glucoamylase: 126819340.
* alpha-D-Glucose 6-phosphate <=> alpha-D-Glucose. alpha-D-Glucose 6-phosphate + H2O <=> alpha-D-Glucose + Orthophosphate (R01788, EC 3.1.3.9). Catalysed by glucose-6-phosphatase: 126820613.
* (Man)1 (Ser/Thr)1 <=> (GlcNAc)1 (Man)1 (Ser/Thr)1. UDP-N-acetyl-D-glucosamine + G13027 <=> UDP + G13026 (R07619, EC 2.4.1.-). Catalysed by beta-1,2-N-acetylglucosaminyltransferase: 126819085.
* CMP <=> Cytidine. CMP + H2O <=> Cytidine + Orthophosphate (R00511, EC 3.1.3.5, 3.1.3.91). Catalysed by 5'-nucleotidase: 126812295, 126814847, 126815482, 126816610; 5'-nucleotidase: 126809691, 126810401, 126811187; 7-methylguanosine nucleotidase: 126832039.
* Cytidine <=> Uridine. Cytidine + H2O <=> Uridine + Ammonia (R01878, EC 3.5.4.5). Catalysed by cytidine deaminase: 126827154.
* Malonate <=> Malonyl-CoA. ATP + Malonate + CoA <=> AMP + Diphosphate + Malonyl-CoA (R12300, EC 6.2.1.76, 6.2.1.-). Catalysed by malonyl-CoA/methylmalonyl-CoA synthetase: 126815710.
* Uracil <=> Pseudouridine 5'-phosphate. Uracil + D-Ribose 5-phosphate <=> Pseudouridine 5'-phosphate + H2O (R01055, EC 4.2.1.70). Catalysed by pseudouridylate synthase / pseudouridine kinase: 126824235.
* CMP <=> Cytidine. ATP + Cytidine <=> ADP + CMP (R00513, EC 2.7.1.48). Catalysed by uridine kinase: 126808669, 126818893.
* CMP <=> Cytidine. UTP + Cytidine <=> UDP + CMP (R00516). Catalysed by uridine kinase: 126808669, 126818893.
* CMP <=> Cytidine. GTP + Cytidine <=> GDP + CMP (R00517, EC 2.7.1.48). Catalysed by uridine kinase: 126808669, 126818893.
* CMP <=> Cytidine. dATP + Cytidine <=> dADP + CMP (R01548). Catalysed by uridine kinase: 126808669, 126818893.
* CMP <=> Cytidine. dGTP + Cytidine <=> dGDP + CMP (R02091). Catalysed by uridine kinase: 126808669, 126818893.
* CMP <=> Cytidine. dCTP + Cytidine <=> dCDP + CMP (R02371). Catalysed by uridine kinase: 126808669, 126818893.
* CMP <=> Cytidine. dUTP + Cytidine <=> dUDP + CMP (R02372). Catalysed by uridine kinase: 126808669, 126818893.
* CTP <=> CDP. CTP + H2O <=> CDP + Orthophosphate (R00569, EC 3.6.1.5). Catalysed by apyrase: 126815603.
* CDP <=> CMP. ATP + CMP <=> ADP + CDP (R00512, EC 2.7.4.14). Catalysed by UMP-CMP kinase: 126818889; UMP-CMP kinase 2, mitochondrial: 126807814.
* CDP <=> CMP. CDP + H2O <=> CMP + Orthophosphate (R00514, EC 3.6.1.5). Catalysed by apyrase: 126815603.
* dCTP <=> dCMP. dCTP + H2O <=> dCMP + Diphosphate (R01668, EC 3.6.1.12). Catalysed by dCTP diphosphatase: 126824728.
* UTP <=> UDP. UTP + H2O <=> UDP + Orthophosphate (R00159, EC 3.6.1.5). Catalysed by apyrase: 126815603.
* dUDP <=> dUMP. ATP + dUMP <=> ADP + dUDP (R02098, EC 2.7.4.9). Catalysed by dTMP kinase: 126824173.
* dUMP <=> dCMP. dCMP + H2O <=> dUMP + Ammonia (R01663, EC 3.5.4.12). Catalysed by dCMP deaminase: 126830941.
* D-Proline <=> 1-Pyrroline-2-carboxylate. D-Proline + Oxygen <=> 1-Pyrroline-2-carboxylate + Hydrogen peroxide (R02894, EC 1.4.3.3). Catalysed by D-amino-acid oxidase: 126817478.
* (S)-2,3,4,5-Tetrahydropyridine-2-carboxylate <=> L-Pipecolate. L-Pipecolate + Oxygen <=> (S)-2,3,4,5-Tetrahydropyridine-2-carboxylate + Hydrogen peroxide (R02204, EC 1.5.3.7). Catalysed by sarcosine oxidase / L-pipecolate oxidase: 126824939, 126824941.
* L-Serine <=> Dehydroalanine. L-Serine <=> Dehydroalanine + H2O (R00590, EC 4.3.1.17). Catalysed by L-serine/L-threonine ammonia-lyase: 126823525.
* L-Serine <=> L-Cysteine. L-Serine + Hydrogen sulfide <=> L-Cysteine + H2O (R00891, EC 4.2.1.22). Catalysed by cystathionine beta-synthase: 126829638.
* L-Serine <=> 5,10-Methylenetetrahydromethanopterin. L-Serine + 5,6,7,8-Tetrahydromethanopterin <=> 5,10-Methylenetetrahydromethanopterin + Glycine + H2O (R09099, EC 2.1.2.1). Catalysed by glycine hydroxymethyltransferase: 126810621, 126822739.
* UDP-N-acetyl-alpha-D-glucosamine <=> Chitin. UDP-N-acetyl-alpha-D-glucosamine + Chitin <=> UDP + Chitin (R02335, EC 2.4.1.16). Catalysed by chitin synthase: 126818045.
* Chitin <=> N-Acetyl-D-glucosamine. Chitin + H2O <=> N-Acetyl-D-glucosamine + Chitin (R01206, EC 3.2.1.14). Catalysed by chitinase: 126812074, 126824270, 126824985.
* N-Acetyl-D-glucosamine <=> N-Acetyl-D-mannosamine (R01207, EC 5.1.3.8). Catalysed by N-acylglucosamine 2-epimerase: 126827561.
* Chitin <=> Chitobiose. Chitin + H2O <=> Chitobiose + Chitin (R02334, EC 3.2.1.14). Catalysed by chitinase: 126812074, 126824270, 126824985.
* Chitobiose <=> N-Acetyl-D-glucosamine. Chitobiose + H2O <=> 2 N-Acetyl-D-glucosamine (R00022, EC 3.2.1.52). Catalysed by hexosaminidase: 126816848, 126817445, 126817450.
* Uroporphyrinogen I <=> Coproporphyrinogen I. Uroporphyrinogen I <=> Coproporphyrinogen I + 4 CO2 (R04972, EC 4.1.1.37). Catalysed by uroporphyrinogen decarboxylase: 126819167.
* Chlorophyllide <=> Chlorophyll a. Chlorophyll a + H2O <=> Chlorophyllide + Phytol (R05618, EC 3.1.1.14). Catalysed by chlorophyllase: 126824324.
* Heme <=> Cytochrome c. Cytochrome c <=> Apocytochrome c + Heme (R02480, EC 4.4.1.17). Catalysed by cytochrome c heme-lyase: 126818669.
* Heme <=> Heme O. Heme + H2O + trans,trans-Farnesyl diphosphate <=> Heme O + Diphosphate (R07411, EC 2.5.1.141). Catalysed by heme o synthase: 126810089.
* Heme O <=> Heme A. Heme O + H2O + 2 Acceptor <=> Heme A + 2 Reduced acceptor (R07412, EC 1.17.99.9). Catalysed by heme a synthase: 126815294.
* Hydroxyproline <=> L-1-Pyrroline-3-hydroxy-5-carboxylate. Hydroxyproline + NAD+ <=> L-1-Pyrroline-3-hydroxy-5-carboxylate + NADH + H+ (R03291, EC 1.5.1.2). Catalysed by pyrroline-5-carboxylate reductase: 126827401.
* Hydroxyproline <=> L-1-Pyrroline-3-hydroxy-5-carboxylate. Hydroxyproline + NADP+ <=> L-1-Pyrroline-3-hydroxy-5-carboxylate + NADPH + H+ (R03293, EC 1.5.1.2). Catalysed by pyrroline-5-carboxylate reductase: 126827401.
* Hydroxyproline <=> L-1-Pyrroline-3-hydroxy-5-carboxylate. Hydroxyproline + Quinone <=> L-1-Pyrroline-3-hydroxy-5-carboxylate + Hydroquinone (R03295, EC 1.5.5.3). Catalysed by hydroxyproline dehydrogenase: 126824415.
* alpha-D-Ribose 1-phosphate <=> D-Ribose 5-phosphate (R01057, EC 5.4.2.2, 5.4.2.7). Catalysed by phosphoglucomutase: 126819500; phosphoglucomutase / phosphopentomutase: 126822036.
* UMP <=> Uridine. UMP + H2O <=> Uridine + Orthophosphate (R00963, EC 3.1.3.5). Catalysed by 5'-nucleotidase: 126812295, 126814847, 126815482, 126816610; 5'-nucleotidase: 126809691, 126810401, 126811187.
* UMP <=> Uridine. UTP + Uridine <=> UDP + UMP (R00967). Catalysed by uridine kinase: 126808669, 126818893.
* UMP <=> Uridine. GTP + Uridine <=> GDP + UMP (R00968, EC 2.7.1.48). Catalysed by uridine kinase: 126808669, 126818893.
* UMP <=> Uridine. ITP + Uridine <=> IDP + UMP (R00970). Catalysed by uridine kinase: 126808669, 126818893.
* UMP <=> Uridine. dGTP + Uridine <=> dGDP + UMP (R01880). Catalysed by uridine kinase: 126808669, 126818893.
* UMP <=> Uridine. dTTP + Uridine <=> dTDP + UMP (R02097). Catalysed by uridine kinase: 126808669, 126818893.
* UMP <=> Uridine. dCTP + Uridine <=> dCDP + UMP (R02327). Catalysed by uridine kinase: 126808669, 126818893.
* UMP <=> Uridine. dUTP + Uridine <=> dUDP + UMP (R02332). Catalysed by uridine kinase: 126808669, 126818893.
* Riboflavin <=> FMN. FMN + H2O <=> Riboflavin + Orthophosphate (R00548, EC 3.1.3.2). Catalysed by tartrate-resistant acid phosphatase type 5: 126818540, 126819176, 130010353; low molecular weight phosphotyrosine protein phosphatase: 126824113; lysosomal acid phosphatase: 126832464.
* Thiamin diphosphate <=> Thiamin monophosphate. Thiamin diphosphate + H2O <=> Thiamin monophosphate + Orthophosphate (R00615, EC 3.6.1.15). Catalysed by nucleoside-triphosphatase: 126821609.
* Thiamin diphosphate <=> Thiamin triphosphate. Thiamin diphosphate + ADP <=> Thiamin triphosphate + AMP (R11319, EC 2.7.4.3). Catalysed by adenylate kinase: 126808952, 126821588, 126825031.
* 1-Phosphatidyl-D-myo-inositol <=> Inositol 1-phosphate. 1-Phosphatidyl-D-myo-inositol + H2O <=> Inositol 1-phosphate + 1,2-Diacyl-sn-glycerol (R03332, EC 3.1.4.11, 4.6.1.13). Catalysed by phosphatidylinositol phospholipase C, gamma-1: 126815318, 126815319; 1-phosphatidylinositol phosphodiesterase: 126819169; phosphatidylinositol phospholipase C, delta: 126823608; phosphatidylinositol phospholipase C, beta: 126821393.
* Inositol 1-phosphate <=> myo-Inositol. Inositol 1-phosphate + H2O <=> myo-Inositol + Orthophosphate (R01185, EC 3.1.3.25). Catalysed by myo-inositol-1(or 4)-monophosphatase: 126814462.
* myo-Inositol <=> 2,4,6/3,5-Pentahydroxycyclohexanone. myo-Inositol + NAD+ <=> 2,4,6/3,5-Pentahydroxycyclohexanone + NADH + H+ (R01183, EC 1.1.1.18). Catalysed by myo-inositol 2-dehydrogenase / D-chiro-inositol 1-dehydrogenase: 126821625.
* myo-Inositol + CDP-diacylglycerol <=> 1-Phosphatidyl-D-myo-inositol. CDP-diacylglycerol + myo-Inositol <=> CMP + 1-Phosphatidyl-D-myo-inositol (R01802, EC 2.7.8.11). Catalysed by CDP-diacylglycerol--inositol 3-phosphatidyltransferase: 126825167.
* 1-Phosphatidyl-D-myo-inositol <=> 1-Phosphatidyl-1D-myo-inositol 3-phosphate. ATP + 1-Phosphatidyl-D-myo-inositol <=> ADP + 1-Phosphatidyl-1D-myo-inositol 3-phosphate (R03362, EC 2.7.1.137). Catalysed by phosphatidylinositol 3-kinase: 126817871.
* 1-Phosphatidyl-D-myo-inositol <=> 1-Phosphatidyl-1D-myo-inositol 3-phosphate. 1-Phosphatidyl-1D-myo-inositol 3-phosphate + H2O <=> 1-Phosphatidyl-D-myo-inositol + Orthophosphate (R03363, EC 3.1.3.67). Catalysed by phosphatidylinositol-3,4,5-trisphosphate 3-phosphatase and dual-specificity protein phosphatase PTEN: 126810715.
* 1-Phosphatidyl-D-myo-inositol <=> 1-Phosphatidyl-1D-myo-inositol 4-phosphate. 1-Phosphatidyl-1D-myo-inositol 4-phosphate + H2O <=> 1-Phosphatidyl-D-myo-inositol + Orthophosphate (R11680, EC 3.1.3.-). Catalysed by phosphatidylinositol 4-phosphatase: 126815763.
* 1-Phosphatidyl-1D-myo-inositol 4-phosphate <=> 1-Phosphatidyl-D-myo-inositol 4,5-bisphosphate. 1-Phosphatidyl-D-myo-inositol 4,5-bisphosphate + H2O <=> 1-Phosphatidyl-1D-myo-inositol 4-phosphate + Orthophosphate (R04404, EC 3.1.3.36). Catalysed by inositol polyphosphate 5-phosphatase INPP5B/F: 126810230; inositol polyphosphate 5-phosphatase INPP5E: 126822009; synaptojanin: 126824747.
* 1-Phosphatidyl-1D-myo-inositol 3,4-bisphosphate <=> 1-Phosphatidyl-1D-myo-inositol 3-phosphate. 1-Phosphatidyl-1D-myo-inositol 3,4-bisphosphate + H2O <=> 1-Phosphatidyl-1D-myo-inositol 3-phosphate + Orthophosphate (R07299, EC 3.1.3.66). Catalysed by inositol polyphosphate-4-phosphatase: 126829509.
* (GlcN)1 (Ino(acyl)-P)1 (Man)3 (EtN)1 (P)1 <=> (GlcN)1 (Ino(acyl)-P)1 (Man)4 (EtN)1 (P)1. Dolichyl phosphate D-mannose + G00149 <=> Dolichyl phosphate + G00140 (R07129, EC 2.4.1.-). Catalysed by GPI mannosyltransferase 4: 126828202.
* (GlcN)1 (Ino(acyl)-P)1 (Man)4 (EtN)1 (P)1 <=> (GlcN)1 (Ino(acyl)-P)1 (Man)4 (EtN)2 (P)2. Phosphatidylethanolamine + G00140 <=> 1,2-Diacyl-sn-glycerol + G00141 (R05923, EC 2.7.-.-). Catalysed by GPI ethanolamine phosphate transferase 3 subunit O: 126817067.
* (GlcN)1 (Ino(acyl)-P)1 (Man)4 (EtN)2 (P)2 <=> (GlcN)1 (Ino(acyl)-P)1 (Man)4 (EtN)3 (P)3. Phosphatidylethanolamine + G00141 <=> 1,2-Diacyl-sn-glycerol + G00151 (R05924, EC 2.7.-.-). Catalysed by ethanolamine phosphate transferase 2 subunit G: 126818681.
* 2-Polyprenyl-6-methoxyphenol <=> 2-Polyprenyl-6-methoxy-1,4-benzoquinone. 2-Polyprenyl-6-methoxyphenol + Oxygen <=> 2-Polyprenyl-6-methoxy-1,4-benzoquinone + H2O (R08773, EC 1.14.13.-). Catalysed by 4-hydroxy-3-polyprenylbenzoate 5-hydroxylase / 2-methoxy-6-polyprenylphenol 4-hydroxylase: 126820311.
* 2-Polyprenyl-6-methoxy-1,4-benzoquinone <=> 2-Polyprenyl-3-methyl-6-methoxy-1,4-benzoquinone. 2-Polyprenyl-6-methoxy-1,4-benzoquinone + S-Adenosyl-L-methionine <=> 2-Polyprenyl-3-methyl-6-methoxy-1,4-benzoquinone + S-Adenosyl-L-homocysteine (R08774). Catalysed by 2-methoxy-6-polyprenyl-1,4-benzoquinol methylase: 126824146.
* 2-Polyprenyl-3-methyl-6-methoxy-1,4-benzoquinone <=> 2-Polyprenyl-3-methyl-5-hydroxy-6-methoxy-1,4-benzoquinone. 2-Polyprenyl-3-methyl-6-methoxy-1,4-benzoquinone + Reduced acceptor + Oxygen <=> 2-Polyprenyl-3-methyl-5-hydroxy-6-methoxy-1,4-benzoquinone + Acceptor + H2O (R08775, EC 1.14.13.-). Catalysed by 3-demethoxyubiquinol 3-hydroxylase: 126810138.
* L-Homocysteine <=> L-Methionine. S-Methyl-L-methionine + L-Homocysteine <=> 2 L-Methionine (R11063, EC 2.1.1.10). Catalysed by homocysteine S-methyltransferase: 126824950.
* Sucrose <=> D-Glucose + D-Fructose. Sucrose + H2O <=> D-Fructose + D-Glucose (R00801, EC 3.2.1.10, 3.2.1.20, 3.2.1.48). Catalysed by alpha-glucosidase: 126829586; sucrase-isomaltase: 126813344; maltase-glucoamylase: 126819340; lysosomal alpha-glucosidase: 126814956.
* Cellobiose <=> D-Glucose. Cellobiose + H2O <=> 2 D-Glucose (R00306, EC 3.2.1.21). Catalysed by beta-glucosidase: 126809589, 126809799, 126811614, 126811712, 126812541.
* Cellulose <=> Cellodextrin. Cellulose + H2O <=> Cellulose + Cellodextrin (R11307, EC 3.2.1.4). Catalysed by endoglucanase: 126826923, 126826925, 126826927, 126827699, 126828060, 126828091, 126828757.
* Cellodextrin <=> Cellobiose. Cellodextrin + (n-2) H2O <=> (n-2) D-Glucose + Cellobiose (R02887, EC 3.2.1.21). Catalysed by beta-glucosidase: 126809589, 126809799, 126811614, 126811712, 126812541.
* Cellodextrin <=> Cellobiose (R11308, EC 3.2.1.4). Catalysed by endoglucanase: 126826923, 126826925, 126826927, 126827699, 126828060, 126828091, 126828757.
* beta-D-Glucoside <=> D-Glucose. beta-D-Glucoside + H2O <=> D-Glucose + ROH (R03527, EC 3.2.1.21). Catalysed by beta-glucosidase: 126809589, 126809799, 126811614, 126811712, 126812541.
* UDP-glucuronate <=> D-Glucuronate. UDP-glucuronate + H2O <=> UDP + D-Glucuronate (R08615, EC 2.4.1.17). Catalysed by glucuronosyltransferase: 126814253, 126814254, 126814255, 126823856, 126823857, 126823858.
* D-Glucuronolactone <=> D-Glucarate. D-Glucuronolactone + NAD+ + 2 H2O <=> D-Glucarate + NADH + H+ (R02957, EC 1.2.1.3). Catalysed by aldehyde dehydrogenase (NAD+): 126811899, 126817104, 126823277; aldehyde dehydrogenase family 9 member A1: 126832027; aldehyde dehydrogenase family 7 member A1: 126818125.
* L-Arabitol <=> L-Arabinose. L-Arabitol + NAD+ <=> L-Arabinose + NADH + H+ (R01758, EC 1.1.1.21). Catalysed by aldehyde reductase: 126816114.
* L-Arabitol <=> L-Arabinose. L-Arabitol + NADP+ <=> L-Arabinose + NADPH + H+ (R01759, EC 1.1.1.21). Catalysed by aldehyde reductase: 126816114.
* (Gal)1 (GlcNAc)3 (LFuc)1 (Man)3 (Asn)1 <=> (Gal)1 (GlcNAc)2 (LFuc)1 (Man)3 (Asn)1. G13057 + H2O <=> N-Acetyl-D-glucosamine + G13058 (R09323, EC 3.2.1.52). Catalysed by hexosaminidase: 126816152.
* (Gal)1 (GlcNAc)2 (LFuc)1 (Man)3 (Asn)1 <=> (Gal)1 (GlcNAc)2 (LFuc)2 (Man)3 (Asn)1. GDP-L-fucose + G13058 <=> GDP + G13059 (R09324, EC 2.4.1.-). Catalysed by alpha-1,3-fucosyltransferase: 126827627.
* (GlcNAc)3 (LFuc)1 (Man)3 (Asn)1 <=> (GlcNAc)3 (LFuc)2 (Man)3. GDP-L-fucose + G10770 <=> GDP + G05477 (R11318, EC 2.4.1.214). Catalysed by glycoprotein 3-alpha-L-fucosyltransferase: 126819755, 126823520.
* (GlcNAc)4 (Man)3 (Xyl)1 (Asn)1 <=> (GlcNAc)4 (LFuc)1 (Man)3 (Xyl)1 (Asn)1. GDP-L-fucose + G00179 <=> GDP + G13056 (R09318, EC 2.4.1.214). Catalysed by glycoprotein 3-alpha-L-fucosyltransferase: 126819755, 126823520.
* Indole-3-acetaldehyde <=> Indole-3-acetate. Indole-3-acetaldehyde + NAD+ + H2O <=> Indole-3-acetate + NADH + H+ (R02678, EC 1.2.1.3). Catalysed by aldehyde dehydrogenase (NAD+): 126811899, 126817104, 126823277; aldehyde dehydrogenase family 9 member A1: 126832027; aldehyde dehydrogenase family 7 member A1: 126818125.
* (Indol-3-yl)acetamide <=> Indole-3-acetate. (Indol-3-yl)acetamide + H2O <=> Indole-3-acetate + Ammonia (R03096, EC 3.5.1.4). Catalysed by amidase: 126814891, 130010360, 130010413.
* L-Formylkynurenine <=> Formylanthranilate. L-Formylkynurenine + H2O <=> Formylanthranilate + L-Alanine (R03936, EC 3.7.1.3). Catalysed by kynureninase: 126811831.
* Formylanthranilate <=> Anthranilate. Formylanthranilate + H2O <=> Formate + Anthranilate (R00988, EC 3.5.1.9). Catalysed by arylformamidase: 126808918.
* Anthranilate <=> L-Kynurenine. L-Kynurenine + H2O <=> Anthranilate + L-Alanine (R00987, EC 3.7.1.3). Catalysed by kynureninase: 126811831.
* L-Kynurenine <=> 4-(2-Aminophenyl)-2,4-dioxobutanoate. L-Kynurenine + 2-Oxoglutarate <=> 4-(2-Aminophenyl)-2,4-dioxobutanoate + L-Glutamate (R01956, EC 2.6.1.7). Catalysed by kynurenine---oxoglutarate transaminase / cysteine-S-conjugate beta-lyase / glutamine---phenylpyruvate transaminase: 126814204, 126829212; kynurenine/2-aminoadipate aminotransferase: 126818109, 126827405, 130010384.
* 3-Hydroxyanthranilate <=> Cinnavalininate. 2 3-Hydroxyanthranilate + 4 Oxygen <=> Cinnavalininate + 2 Superoxide + 2 Hydrogen peroxide + 2 H+ (R02670, EC 1.11.1.6). Catalysed by catalase: 126811777.
* Nicotinate D-ribonucleotide <=> Nicotinate. Nicotinate D-ribonucleotide + Diphosphate + ADP + Orthophosphate <=> Nicotinate + 5-Phospho-alpha-D-ribose 1-diphosphate + ATP + H2O + H+ (R01724, EC 6.3.4.21). Catalysed by nicotinate phosphoribosyltransferase: 126827594.
* Nicotinamide <=> 1-Methylnicotinamide. S-Adenosyl-L-methionine + Nicotinamide + H+ <=> S-Adenosyl-L-homocysteine + 1-Methylnicotinamide (R01269, EC 2.1.1.1). Catalysed by nicotinamide N-methyltransferase: 126832221.
* Nicotinate D-ribonucleotide <=> Deamino-NAD+. Deamino-NAD+ + H2O <=> AMP + Nicotinate D-ribonucleotide (R03004, EC 3.6.1.22). Catalysed by NAD+ diphosphatase: 126819187.
* Nicotinate D-ribonucleotide <=> Nicotinate D-ribonucleoside. Nicotinate D-ribonucleotide + H2O <=> Nicotinate D-ribonucleoside + Orthophosphate (R03346, EC 3.1.3.5). Catalysed by 5'-nucleotidase: 126812295, 126814847, 126815482, 126816610; 5'-nucleotidase: 126809691, 126810401, 126811187.
* Nicotinate D-ribonucleoside <=> Nicotinate. Nicotinate D-ribonucleoside + Orthophosphate <=> Nicotinate + alpha-D-Ribose 1-phosphate + H+ (R02295, EC 2.4.2.1). Catalysed by purine-nucleoside phosphorylase: 126814835, 126821065.
* Nicotinate D-ribonucleotide <=> Nicotinate D-ribonucleoside. Nicotinate D-ribonucleotide + ADP <=> Nicotinate D-ribonucleoside + ATP (R03347, EC 2.7.1.173). Catalysed by nicotinamide/nicotinate riboside kinase: 126819674.
